Nucleotides and nucleic acids in an organism or community that the file does not name
Subsystem of SRR9221955.asm1 (Gibbons-Lab/2021_microbiome_course_data), a genome-scale metabolic model of an organism or community that the file does not name. It holds 13 reactions and 8 genes.
The model file names no subsystems; reactions are grouped by the subsystem or pathway that their identifiers have in BiGG, VMH, KEGG or MetaCyc, so a group may be only a fragment of its pathway.

- 3 UMP + H2O <=> Phosphate + Uridine in the cytosol. 3  nucleotidase  3  UMP (EC 3.1.3.6), encoded by k79_24_11. Rhea 27890, 27891; KEGG R01877; MetaNetX MNXR94932.
- 3 CMP + H2O <=> Cytidine + Phosphate in the cytosol. 3  nucleotidase  3  cMP (EC 3.1.3.6), encoded by k79_24_11. Rhea 27894, 27895; KEGG R02370; MetaNetX MNXR94934.
- Guanosine 3 phosphate + H2O <=> Guanosine + Phosphate in the cytosol. 3  nucleotidase  guanosine 3  phosphate (EC 3.1.3.6), encoded by k79_24_11. Rhea 27862, 27863; KEGG R02148; MetaNetX MNXR94936.
- ATP + Deoxycytidine => ADP + DCMP + H+ in the cytosol. Deoxycytidine kinase (EC 2.7.1.145, 2.7.1.213, 2.7.1.74), encoded by k79_17_19 or k79_77_44. Rhea 46040, 46041; KEGG R01666; MetaNetX MNXR95433.
- ATP + Deoxyinosine => ADP + DIMP C10H12N4O7P + H+ in the cytosol. Deoxyinosine kinase, encoded by k79_179_57 or k79_17_18. MetaNetX MNXR97464.
- GTP + NAD+ => GDP + H+ + NADP+ in the cytosol. NAD kinase  GTP (EC 2.7.1.23), encoded by k79_27_2. MetaNetX MNXR101883.
- DATP + NAD+ => DADP + H+ + NADP+ in the cytosol. NAD kinase  dATP (EC 2.7.1.23), encoded by k79_27_2. MetaNetX MNXR101884.
- DGTP + NAD+ => DGDP + H+ + NADP+ in the cytosol. NAD kinase  dGTP (EC 2.7.1.23), encoded by k79_27_2. MetaNetX MNXR101885.
- DCTP + NAD+ => DCDP + H+ + NADP+ in the cytosol. NAD kinase  dCTP (EC 2.7.1.23), encoded by k79_27_2. MetaNetX MNXR101886.
- DTTP + NAD+ => DTDP + H+ + NADP+ in the cytosol. NAD kinase  dTTP (EC 2.7.1.23), encoded by k79_27_2. MetaNetX MNXR101887.
- ATP + N2-Formyl-N1-(5-phospho-D-ribosyl)glycinamide + L-Glutamine + H2O => ADP + 2-(Formamido)-N1-(5-phospho-D-ribosyl)acetamidine + L-Glutamate + 2 H+ + Phosphate in the cytosol. Phosphoribosylformylglycinamidine synthase (EC 6.3.5.3), encoded by k79_70_78. Rhea 17129, 17130; MetaNetX MNXR138721.
- ATP + 2-(Formamido)-N1-(5-phospho-D-ribosyl)acetamidine => ADP + 5-amino-1-(5-phospho-D-ribosyl)imidazole + H+ + Phosphate in the cytosol. Phosphoribosylaminoimidazole synthetase (EC 6.3.3.1), encoded by k79_70_81. Rhea 23032, 23033; MetaNetX MNXR138720.
- 2 H2O + O2 + Urate => Allantoin + CO2 + Hydrogen peroxide in the cytosol. Uricase (EC 1.7.3.3), no gene assigned. Rhea 30651, 30652; MetaNetX MNXR105159.

Genes: k79_24_11, k79_17_19, k79_77_44, k79_179_57, k79_17_18, k79_27_2, k79_70_81, k79_70_78